P3_G1 (Mvgnu/glyclact): Exchange and demand reactions
Organism: an organism or community that the file does not name
443 reactions.

Boundary reactions, extracellular space, both ways: (R)-Propane-1,2-diol; 1,4-alpha-D-glucan; 1,5-Diaminopentane; 2',3'-Cyclic AMP; 2',3'-Cyclic CMP; 2',3'-Cyclic GMP; 2',3'-Cyclic UMP; 2,3-diaminopropionate; 2,5-diketo-D-gluconate; Meso-2,6-Diaminoheptanedioate; 2-Aminoethylphosphonate; 2-Dehydro-3-deoxy-D-gluconate; 2-Dehydro-D-gluconate; 2 Hydroxymethyl phenol; N 2 methyl 3 5 dinitrophenyl 4 methyl 3 5 dinitroaniline; 2-Oxobutanoate; D-Glycerate 2-phosphate; 2-Phosphoglycolate; 3,4-Dihydroxybenzoate; 3,4-Dihydroxyphenylacetaldehyde; N N bis 3 5 dinitrotolyl amine; 3 AMP; 3 CMP; Guanosine 3 phosphate; 3-hydroxycinnamic acid; 3 Hydroxyphenylacetic acid C8H8O3; 3-(3-hydroxy-phenyl)propionate; 3-Methylbutanoic acid; 3-Phospho-D-glycerate; 3 UMP; 4-Aminobutanoate; 4-aminobenzoyl-glutamate; 4-Hydroxy-benzyl alcohol; 4-Hydroxybenzaldehyde; 4-Hydroxybenzoate; 4 Hydroxyphenylacetic acid C8H8O3; 4-Hydroxyphenylacetaldehyde; 4-Hydroxyphenylacetate; 4-Hydroxy-L-threonine; 4 Oxopentanoate; 5-Aminopentanoate; 5-Dehydro-D-gluconate; 5-Methylthio-5-deoxy-D-ribulose 1-phosphate; 5-Methylthio-D-ribose; 6 Aminopenicillanic acid; L-alanine-D-glutamate-meso-2,6-diaminoheptanedioate-D-alanine; L-alanine-D-glutamate-meso-2,6-diaminoheptanedioate; L-alanine-D-glutamate; L-alanine-L-glutamate; L-Cysteate; 3 Hydroxy 4Z decenic acid; 4-aminobenzoate-glutamate; Acetate; Acetoacetate; Acetaldehyde; N-Acetyl-D-galactosamine 1-phosphate; N-Acetyl-D-galactosamine; N-Acetyl-D-glucosamine 1-phosphate; N-Acetyl-D-glucosamine; N-Acetyl-D-mannosamine; N-Acetylmuramate; N-Acetylneuraminate; Cis-Aconitate; O-Acetyl-L-serine; R Acetoin; Acetamide; Adenine; Adenosine; Agmatine; 2-Oxoglutarate; Beta-Alanine; Ala L asp L; Ala L glu L; Ala-L-Thr-L; D-Alanine; L-Alanine; Ala-Gln; Ala-His; Ala-Leu; D-Alanyl-D-alanine; L-alanylglycine; L alaninylhistidine; L alaninylleucine; L alaninylthreonine; L alaninyltryptophan; D-Allose; Allantoin; AMP; N-Acetyl-D-glucosamine(anhydrous)N-Acetylmuramic acid; Ampicillin; D Arabinose; L-Arabinose; Arbutin 6-phosphate; Arbutin; L-Arginine; L-Ascorbate; L-Asparagine; Arsenite; Arsenate; L-Aspartate; Biotin; Butanol; Butyrate (n-C4:0); Butanesulfonate; Benzoate; Benzaldehyde; Benzyl alcohol; Calcium; Cadmium; Cellobiose; Cys Gly; Choline; Choline sulfate; Chsterol c; N,N'-diacetylchitobiose; Citrate; Chloride; Chloramphenicol; Carboxymycobactin T (R=8 carbon, final carbon is carboxyl group); CMP; CO2; Co2+; Creatine cytosol; L-Carnitine; Chromate; Cytosine; Crotonobetaine; Copper; Cu+; Hydrogen cyanide; D-Cysteine; L-Cysteine; Cytidine; Deoxyadenosine; DAMP; Decanoate (n-C10:0); DCMP; Deoxycytidine; Dodecanoate (n-C12:0); DGMP; Deoxyguanosine; Dihydroxyacetone; DIMP C10H12N4O7P; Deoxyinosine; Dimethyl sulfide; Dimethyl sulfoxide; Dopamine; Doxorubicin; Deoxyribose; DTMP.
Boundary reactions, extracellular space, both ways: DUMP; Deoxyuridine; 1-deoxy-D-xylulose; D-Xylonate; Enterochelin; Ethanolamine; Ethanesulfonate; Ethanesulfonate; Ethanol; D-Fructose 6-phosphate; Flavin adenine dinucleotide oxidized; Formaldehyde; Iron(III) chelated carboxymycobactin T (R=8 carbon, final carbon is carboxyl group); Fe2+; Iron (Fe3+); Fe(III)dicitrate; 2-3-dihydroxybenzoylserine trimer-Fe-III; Ferric 2,3-dihydroxybenzoylserine; Ferrypyoverdine P putida KT2440 specific; Fe-enterobactin; Generic ferrioxamine-Fe-III; Ferroxamine minus Fe(3); FMN C17H19N4O9P; Folate; Formate; Formamide; D-Fructose; Fructoselysine; D-Fructuronate; L-Fucose; Fumarate; Fusidic acid; D-Glucose 1-phosphate; Sn-Glycero-3-phosphocholine; Sn-Glycero-3-phosphoethanolamine; Glycerophosphoglycerol; Sn-Glycero-3-phospho-1-inositol; Glycerophosphoserine; D-Glucose 6-phosphate; Alpha-D-Galactose 1-phosphate; Beta D-Galactose; D-Galactose; D Galactosamine C6H13NO5; D-Galactarate; D-Galactonate; L-Galactonate; Galactitol; D-Galacturonate; D-Glucosamine 6-phosphate; D-Glucosamine; Gamma-butyrobetaine; GDP; D-Glucose; Alpha D-glucose; D Gluconate; D-Gluconate; D-Glucarate; D-Glucuronate 1-phosphate; D-Glucuronate; L-Glutamine; L-Glutamate; Gly asn L; Gly asp L; Gly-Cys; Glycine; Gly-Gln; Gly glu L; Gly-Leu; Gly-Met; Gly-Phe; Gly pro L C7H12N2O3; Gly-Tyr; D-Glyceraldehyde; Glycine betaine; Glycerol 2-phosphate; Glycerol 3-phosphate; (R)-Glycerate; Glycerol; Glycolate; L glycinylglutamine; L glycinylglutamate; Glycylglycine; Glycine-glycine-glutamine tripeptide; L Glycinylmethionine; Glycylphenylalanine; L glycinylserine; GMP; Guanosine; Reduced glutathione; GTP; Guanine; L-gulonate; Hydrogen; Hydrogen peroxide; H2O; Hydrogen sulfide; H+; Hydroxylamine; Bicarbonate; Hexadecanoate (n-C16:0); Hexadecenoate (n-C16:1); Mercury charged 2; 3-[(3aS,4S,5R,7aS)-5-hydroxy-7a-methyl-1-oxo-octahydro-1H-indene-4-carboxylate; L-Histidine; L histidinylglycine; L histidinylhistidine; L-Homoserine; Hydroquinone; Hexanoate (n-C6:0); Hypoxanthine; Isobutyrate; Isocitrate; Indole 3 acetaldehyde; L-Idonate; L-Isoleucine; IMP; Indole; Myo-Inositol; Inosine; Isethionic acid; Potassium; D-Lactate; L-Lactate; Lactose; L-Leucine; Leucylleucine; Lipoate; D-Lysine; L-Lysine; Lysine-glutamine-glycine tripeptide; L-Lyxose; M-Xylene; Alpha Methyl D glucoside; D-Malate; L-Malate; Maltose; Maltoheptaose; Maltohexaose; Maltopentaose; Maltotriose; Maltotetraose; D-Mannose 6-phosphate; D-Mannose; 2(alpha-D-Mannosyl)-D-glycerate; Beta Methylglucoside; Melibiose; Methanol; Met L ala L C8H16N2O3S; D-Methionine; L-Methionine.
Boundary reactions, extracellular space, both ways: 1-O-methyl-Beta-D-glucuronate; L methionine R oxide; L Methionine S oxide; L-methionine-R-sulfoxide; L-Methionine Sulfoxide; Magnesium; S-Methyl-L-methionine; Manganese; D-Mannitol 1-phosphate; D-Mannitol; Molybdate; Methanesulfonate; (2R,4S)-2-methyl-2,3,3,4-tetrahydroxytetrahydrofuran; Nitrogen; Nitrous oxide; Sodium; Nicotinate; Ammonium; Nickel; NMN; Nitrite; Nitrate; Nitric oxide; Novobiocin; O2; Superoxide anion; Oxaloacetate; Octadecanoate (n-C18:0); Octadecenoate (n-C18:1); Octanoate (n-C8:0); Ornithine; Orotate; Oxalate; P-methyltoluene; Phenylacetic acid; Phenylacetaldehyde; Phenethylamine; Penicillin G C16H18N2O4S; Phosphoenolpyruvate; L-Phenylalanine; Protoheme; Phosphate; Pimelate; (R)-Pantothenate; Propionate (n-C3:0); Propanoyl phosphate; Phosphonate; 1-Propanol; Phenylpropanoate; Phosphonate; L-Proline; L-Prolinylglycine; Proline-histidine-glutamine tripeptide; O-Phospho-L-serine; Pseudouridine; Pentanoate; Putrescine; Pyridoxamine; Pyridoxal; Pyridoxine; Pyoverdine P putida specific; Pyruvate; Quinate; Alpha-D-Ribose 5-phosphate; Raffinose; D-Ribose; L-Rhamnose; N Ribosylnicotinamide; Sulfur; Salmochelin-S4; Salmochelin-S4-Fe-III; Salmochelin-SX; Salicin; D-Sorbitol; Selenate; D-Serine; L-Serine; Serine-glutamine-glycine tripeptide; Siroheme; Shikimate; Selenite; Sulfite; Sulfate; Spermidine; Staphyloferrin B; Succinate; Sucrose; Sulfoacetate; D-Tagatose; D-tartrate; L-tartrate; Taurine; Thiocyanate; Tetrathionate; Thiamin; L-Threonine; L-Threonine O-3-phosphate; Thymine; Thymidine; Trimethylamine; Trimethylamine N-oxide; 2 4 6 Trinitrotoluene; Toluene; Trehalose; L-Tryptophan; Thiosulfate; Tetradecanoate (n-C14:0); Tetradecenoate (n-C14:1); Tetracycline; Tyramine; L-Tyrosine; Phosphotyrosine; UDP-N-acetyl-D-glucosamine; UDP-N-acetyl-D-galactosamine; UDPglucose; UDPgalactose; UDP-D-glucuronate; UMP; Uracil; Urate; Urea; Uridine; L-Valine; Vanillin; Vanillate; Xanthine; Xanthosine 5'-phosphate; Xanthosine; D-Xylose; Xylan (4 backbone units, 1 glcur side chain); Xylobiose; L-Xylulose; Zinc.
Boundary reactions, cytosol, leaves the system: 2-Octaprenyl-6-hydroxyphenol; P-Cresol; 4-Hydroxy-benzyl alcohol; 5'-deoxyribose; Aminoacetaldehyde; S-Adenosyl-4-methylthio-2-oxobutanoate; Heme O C49H56FeN4O5; Lipoate (protein bound); Molybdate; Siroheme.